Pathway: Microbial metabolism in diverse environments - Candidatus Karelsulcia muelleri ML
KEGG pathway smum01120
Organism: Candidatus Karelsulcia muelleri ML (Prokaryotes > Bacteria > Bacteroidota > Karelsulcia)
Projected from a reference pathway through KEGG orthologs, so not all of it need apply to this organism.
Only part of this genome's gene assignments is listed here.
Class: Pathway map

[Reactions]
Acetyl-CoA <=> Pyruvate. 2 Reduced ferredoxin + Acetyl-CoA + CO2 + 2 H+ <=> 2 Oxidized ferredoxin + Pyruvate + CoA (R01196, EC 1.2.7.11). Catalysed by 2-oxoglutarate/2-oxoacid ferredoxin oxidoreductase subunit alpha: korA (SMML_v1c01000); 2-oxoglutarate/2-oxoacid ferredoxin oxidoreductase subunit beta: korB (SMML_v1c00310).
Succinyl-CoA <=> 2-Oxoglutarate. 2 Reduced ferredoxin + Succinyl-CoA + CO2 + 2 H+ <=> 2 Oxidized ferredoxin + 2-Oxoglutarate + CoA (R01197, EC 1.2.7.11, 1.2.7.3). Catalysed by 2-oxoglutarate/2-oxoacid ferredoxin oxidoreductase subunit alpha: korA; 2-oxoglutarate/2-oxoacid ferredoxin oxidoreductase subunit beta: korB.
3-Phospho-D-glyceroyl phosphate <=> D-Glyceraldehyde 3-phosphate. D-Glyceraldehyde 3-phosphate + Orthophosphate + NAD+ <=> 3-Phospho-D-glyceroyl phosphate + NADH + H+ (R01061, EC 1.2.1.12). Catalysed by glyceraldehyde 3-phosphate dehydrogenase (phosphorylating): gapA (SMML_v1c01830).
L-Aspartate <=> 4-Phospho-L-aspartate. ATP + L-Aspartate <=> ADP + 4-Phospho-L-aspartate (R00480, EC 2.7.2.4). Catalysed by aspartate kinase: lysC (SMML_v1c00230); bifunctional aspartokinase / homoserine dehydrogenase 1: thrA (SMML_v1c00950).
4-Phospho-L-aspartate <=> L-Aspartate 4-semialdehyde. L-Aspartate 4-semialdehyde + Orthophosphate + NADP+ <=> 4-Phospho-L-aspartate + NADPH + H+ (R02291, EC 1.2.1.11). Catalysed by aspartate-semialdehyde dehydrogenase: asd (SMML_v1c01350).
Pyruvate <=> Acetyl-CoA. Pyruvate + CoA + NAD+ <=> Acetyl-CoA + CO2 + NADH + H+ (R00209, EC 1.2.1.104). Catalysed by pyruvate dehydrogenase E1 component subunit alpha: acoA (SMML_v1c01800); pyruvate dehydrogenase E1 component subunit beta: acoB (SMML_v1c01410); dihydrolipoyl dehydrogenase: lpdA (SMML_v1c00630); pyruvate dehydrogenase E2 component (dihydrolipoyllysine-residue acetyltransferase): aceF (SMML_v1c01810).
2-Oxoglutarate <=> Succinyl-CoA. 2-Oxoglutarate + CoA + NAD+ <=> Succinyl-CoA + CO2 + NADH + H+ (R08549, EC 1.2.1.105). Catalysed by 2-oxoglutarate dehydrogenase E1 component: sucA (SMML_v1c01200); dihydrolipoyl dehydrogenase: lpdA; 2-oxoglutarate dehydrogenase E2 component (dihydrolipoamide succinyltransferase): sucB (SMML_v1c01210).
D-Ribose 5-phosphate <=> 5-Phospho-alpha-D-ribose 1-diphosphate. ATP + D-Ribose 5-phosphate <=> AMP + 5-Phospho-alpha-D-ribose 1-diphosphate (R01049, EC 2.7.6.1). Catalysed by ribose-phosphate pyrophosphokinase: prsA (SMML_v1c00150).
L-Aspartate 4-semialdehyde <=> (2S,4S)-4-Hydroxy-2,3,4,5-tetrahydrodipicolinate. L-Aspartate 4-semialdehyde + Pyruvate <=> (2S,4S)-4-Hydroxy-2,3,4,5-tetrahydrodipicolinate + H2O (R10147, EC 4.3.3.7). Catalysed by 4-hydroxy-tetrahydrodipicolinate synthase: dapA (SMML_v1c01110).
L-Homoserine <=> O-Phospho-L-homoserine. ATP + L-Homoserine <=> ADP + O-Phospho-L-homoserine (R01771, EC 2.7.1.39). Catalysed by homoserine kinase: thrB (SMML_v1c00940).
O-Phospho-L-homoserine <=> L-Threonine. O-Phospho-L-homoserine + H2O <=> L-Threonine + Orthophosphate (R01466, EC 4.2.3.1). Catalysed by threonine synthase: thrC (SMML_v1c00930).
L-Homoserine <=> L-Aspartate 4-semialdehyde. L-Homoserine + NAD+ <=> L-Aspartate 4-semialdehyde + NADH + H+ (R01773, EC 1.1.1.3). Catalysed by bifunctional aspartokinase / homoserine dehydrogenase 1: thrA.
L-Homoserine <=> L-Aspartate 4-semialdehyde. L-Homoserine + NADP+ <=> L-Aspartate 4-semialdehyde + NADPH + H+ (R01775, EC 1.1.1.3). Catalysed by bifunctional aspartokinase / homoserine dehydrogenase 1: thrA.
LL-2,6-Diaminoheptanedioate <=> meso-2,6-Diaminoheptanedioate (R02735, EC 5.1.1.7). Catalysed by diaminopimelate epimerase: dapF (SMML_v1c01750).
meso-2,6-Diaminoheptanedioate <=> L-Lysine. meso-2,6-Diaminoheptanedioate <=> L-Lysine + CO2 (R00451, EC 4.1.1.20). Catalysed by diaminopimelate decarboxylase: lysA (SMML_v1c00860).
2,3,4,5-Tetrahydrodipicolinate <=> (2S,4S)-4-Hydroxy-2,3,4,5-tetrahydrodipicolinate. 2,3,4,5-Tetrahydrodipicolinate + NAD+ + H2O <=> (2S,4S)-4-Hydroxy-2,3,4,5-tetrahydrodipicolinate + NADH + H+ (R04198, EC 1.17.1.8). Catalysed by 4-hydroxy-tetrahydrodipicolinate reductase: dapB (SMML_v1c01130).
2,3,4,5-Tetrahydrodipicolinate <=> (2S,4S)-4-Hydroxy-2,3,4,5-tetrahydrodipicolinate. 2,3,4,5-Tetrahydrodipicolinate + NADP+ + H2O <=> (2S,4S)-4-Hydroxy-2,3,4,5-tetrahydrodipicolinate + NADPH + H+ (R04199, EC 1.17.1.8). Catalysed by 4-hydroxy-tetrahydrodipicolinate reductase: dapB.
2,3,4,5-Tetrahydrodipicolinate <=> N-Succinyl-2-L-amino-6-oxoheptanedioate. Succinyl-CoA + 2,3,4,5-Tetrahydrodipicolinate + H2O <=> CoA + N-Succinyl-2-L-amino-6-oxoheptanedioate (R04365, EC 2.3.1.117). Catalysed by 2,3,4,5-tetrahydropyridine-2,6-dicarboxylate N-succinyltransferase: dapD (SMML_v1c00570).
N-Succinyl-LL-2,6-diaminoheptanedioate <=> N-Succinyl-2-L-amino-6-oxoheptanedioate. N-Succinyl-LL-2,6-diaminoheptanedioate + 2-Oxoglutarate <=> N-Succinyl-2-L-amino-6-oxoheptanedioate + L-Glutamate (R04475, EC 2.6.1.17). Catalysed by acetylornithine/N-succinyldiaminopimelate aminotransferase: argD (SMML_v1c00700).
